KBase model GCF_000144605.1, a genome-scale metabolic model of Brevundimonas subvibrioides ATCC 15264: subsystems with one or two reactions
The model file names no subsystems; reactions are grouped by the subsystem or pathway that their identifiers have in BiGG, VMH, KEGG or MetaCyc, so a group may be only a fragment of its pathway.

Benzoate degradation
- NADP + (S)-3-Hydroxybutyryl-CoA <=> NADPH + H+ + Acetoacetyl-CoA in the cytosol. (S)-3-Hydroxybutanoyl-CoA:NADP+ oxidoreductase (EC 1.1.1.157), encoded by BRESU_RS01335.
- H2O + 3-oxoadipate-enol-lactone => H+ + 3-Oxoadipate in the cytosol. 4-Carboxymethylbut-3-en-4-olide enol-lactonohydrolase (EC 3.1.1.24), encoded by BRESU_RS10560.

Cysteine Metabolism
- H2O + ATP + GTP + Sulfate <=> Phosphate + PPi + GDP + H+ + APS in the cytosol. Sulfate adenyltransferase, encoded by BRESU_RS07350 and BRESU_RS07345.
- H2S2O3 + O-Acetyl-L-serine + trdrd => Acetate + H+ + Sulfite + L-Cysteine + trdox in the cytosol. O3-acetyl-L-serine:thiosulfate 2-amino-2-carboxyethyltransferase (reducing, L-cysteine-forming) (EC 2.5.1.47, 2.5.1.49), encoded by BRESU_RS05980.

Alternate Carbon Metabolism
- H2O + LACT <=> D-Glucose + Galactose in the cytosol. Lactose galactohydrolase (EC 3.2.1.108, 3.2.1.23), encoded by BRESU_RS14260 and BRESU_RS10320.

superpathway of (Kdo)2-lipid A biosynthesis
- D-Arabinose5-phosphate <=> D-Ribulose5-phosphate in the cytosol. D-arabinose-5-phosphate aldose-ketose-isomerase (EC 5.3.1.13), encoded by BRESU_RS03760.

(aminomethyl)phosphonate degradation
- H2O + PPi => 2 Phosphate + H+ in the cytosol. diphosphate phosphohydrolase (EC 3.6.1.1), encoded by BRESU_RS03745.

Tyrosine metabolism
- H+ + 5-Carboxy-2-oxohept-3-enedioate => CO2 + 2-Hydroxyhepta-2,4-dienedioate in the cytosol. 5-Oxopent-3-ene-1,2,5-tricarboxylate carboxy-lyase (EC 4.1.1.68), encoded by BRESU_RS14325.
- 2-Hydroxyhepta-2,4-dienedioate => 2-Oxohept-3-enedioate in the cytosol. rxn02885 (EC 5.3.2.M1, 5.3.3.-), encoded by BRESU_RS14325.

Methionine Metabolism
- L-Serine + Homocysteine <=> H2O + Cystathionine in the cytosol. L-Serine hydro-lyase (adding homocysteine) (EC 4.2.1.22), encoded by BRESU_RS07920.

Transport, Vacuolar
- H2O [cytosol] => H2O [extracellular space]. H2Ot5, no gene assigned.
- L-Glutamate [extracellular space] + H+ [extracellular space] <=> L-Glutamate [cytosol] + H+ [cytosol]. GLUt2, encoded by BRESU_RS07715 and BRESU_RS09525.

Inositol phosphate metabolism
- H2O + Inositol 1-phosphate => Phosphate + L-Inositol in the cytosol. 1D-myo-Inositol 1-phosphate phosphohydrolase (EC 3.1.3.25), encoded by BRESU_RS07005.
- H2O + Inositol 4-phosphate => Phosphate + L-Inositol in the cytosol. 1D-myo-Inositol 4-phosphate phosphohydrolase (EC 3.1.3.25), encoded by BRESU_RS07005.

Purine and Pyrimidine Biosynthesis
- S-Dihydroorotate + Menaquinone 8 => Orotate + Menaquinol 8 in the cytosol. dihydroorotic acid (menaquinone-8) (EC 1.3.3.1), encoded by BRESU_RS04060.

Methane metabolism
- H2O + D-fructose-1,6-bisphosphate => Phosphate + D-fructose-6-phosphate in the cytosol. D-Fructose-1,6-bisphosphate 1-phosphohydrolase (EC 3.1.3.11), encoded by BRESU_RS09470.
- D-fructose-1,6-bisphosphate <=> Glycerone-phosphate + Glyceraldehyde3-phosphate in the cytosol. D-fructose-1,6-bisphosphate D-glyceraldehyde-3-phosphate-lyase (glycerone-phosphate-forming) (EC 4.1.2.13), encoded by BRESU_RS06340.

poly(ribitol phosphate) wall teichoic acid biosynthesis I (B. subtilis)
- UDP-N-acetyl-D-mannosamine + Undecaprenyl diphospho N-acetyl-glucosamine <=> UDP + N-Acetyl-beta-D-mannosaminyl-1,4-N-acetyl-D- glucosaminyldiphosphoundecaprenol in the cytosol. UDP-N-acetyl-D-mannosamine:N-acetyl-beta-D-glucosaminyldiphosphoundecaprenol beta-1,4-N-acetylmannosaminyltransferase (EC 2.4.1.187), encoded by BRESU_RS15385.

Cyanoamino acid metabolism
- L-Glutamate + L-3-Cyanoalanine <=> H2O + gamma-Glutamyl-beta-cyanoalanine in the cytosol. (5-Glutamyl)-peptide:amino-acid 5-glutamyltransferase (EC 2.3.2.2), encoded by BRESU_RS03590.

superpathway of phospholipid biosynthesis I (bacteria)
- Glycerol-3-phosphate + strcoa => CoA + 1-octadecanoyl-sn-glycerol 3-phosphate in the cytosol. acyl-CoA:sn-glycerol-3-phosphate 1-O-acyltransferase (EC 2.3.1.15), encoded by BRESU_RS09390 and BRESU_RS09075.

Carbon fixation in photosynthetic organisms
- Sedoheptulose 1,7-bisphosphate <=> Glycerone-phosphate + D-Erythrose4-phosphate in the cytosol. Sedoheptulose 1,7-bisphosphate D-glyceraldehyde-3-phosphate-lyase (EC 4.1.2.-, 4.1.2.13), encoded by BRESU_RS06340.
- D-fructose-6-phosphate + Glyceraldehyde3-phosphate <=> D-Xylulose5-phosphate + D-Erythrose4-phosphate in the cytosol. D-Fructose 6-phosphate:D-glyceraldehyde-3-phosphate glycolaldehyde transferase (EC 2.2.1.1), encoded by BRESU_RS06390.

Peptidoglycan Metabolism
- ATP + NH3 + Undecaprenyl-diphospho-N-acetylmuramoyl-(N-acetylglucosamine)-L-alanyl-D-glutamyl-L-lysyl-D-alanyl-D-alanine => ADP + Phosphate + H+ + Undecaprenyl-diphospho-N-acetylmuramoyl-(N-acetylglucosamine)-L-alanyl-D-glutaminyl-L-lysyl-D-alanyl-D-alanine in the cytosol. Undecaprenyl-diphospho-N-acetylmuramoyl-(N-acetylglucosamine)- (EC 6.3.1.2), encoded by BRESU_RS12695.

Transport, periplasmatic
- H+ [extracellular space] + Uridine [extracellular space] <=> H+ [cytosol] + Uridine [cytosol]. Uridine permease, encoded by BRESU_RS14065.

1,3-propanediol biosynthesis (engineered)
- D-Glucose [extracellular space] + H+ [extracellular space] <=> D-Glucose [cytosol] + H+ [cytosol]. D-glucose transport in via proton symport, encoded by BRESU_RS14645.

superoxide radicals degradation
- 2 H+ + 2 O2- => O2 + H2O2 in the cytosol. Superoxide:superoxide oxidoreductase (EC 1.15.1.1), encoded by (BRESU_RS15605 and BRESU_RS13295) or BRESU_RS13090.

superpathway of chorismate metabolism
- H2O + GTP => Formate + H+ + 7,8-Dihydroneopterin 3'-triphosphate in the cytosol. GTP 7,8-8,9-dihydrolase (EC 3.5.4.16), encoded by BRESU_RS08335.
- 1-4-Dihydroxy-2-naphthoate + Farnesylfarnesylgeraniol => CO2 + PPi + 2-Demethylmenaquinol 8 in the cytosol. 1,4-dihydroxy-2-naphthoate octaprenyltransferase (EC 2.5.1.74), no gene assigned.

Lysine degradation
- 2-Oxo-6-aminocaproate => H2O + H+ + delta1-Piperideine-2-carboxylate in the cytosol. 6-Amino-2-oxohexanoate cyclation, no gene assigned.
- NADH + H+ + Crotonyl-CoA => NAD + Butyryl-CoA in the cytosol. Butanoyl-CoA:(acceptor) 2,3-oxidoreductase (EC 1.3.1.44, 1.3.8.1), encoded by BRESU_RS04140.

Nitrogen metabolism
- H+ + H2CO3 <=> H2O + CO2 in the cytosol. carbonate hydro-lyase (carbon-dioxide-forming) (EC 4.2.1.1), encoded by BRESU_RS01960 and BRESU_RS05405.

Citric Acid Cycle
- Fumarate + Menaquinol 8 <=> Succinate + Menaquinone 8 in the cytosol. fumarate reductase (EC 1.3.99.1), encoded by BRESU_RS02185 or (BRESU_RS02195 and BRESU_RS02190) or (BRESU_RS02180 and BRESU_RS02185).
- Fumarate + 2-Demethylmenaquinol 8 <=> Succinate + 2-Demethylmenaquinone 8 in the cytosol. fumarate reductase (EC 1.3.99.1), encoded by BRESU_RS02185 or (BRESU_RS02195 and BRESU_RS02190) or (BRESU_RS02180 and BRESU_RS02185).

Oxidoreduction of electron transfer metabolites
- NADH [cytosol] + 4.5 H+ [cytosol] + Ubiquinone-8 [cytosol] <=> NAD [cytosol] + 3.5 H+ [extracellular space] + Ubiquinol-8 [cytosol]. NADH dehydrogenase (ubiquinone-8 & 3.5 protons) (EC 1.6.5.3), encoded by BRESU_RS09650 and BRESU_RS09600 and BRESU_RS09615 and BRESU_RS09655 and BRESU_RS09665 and BRESU_RS09675 and BRESU_RS09670 and BRESU_RS09610 and BRESU_RS09685 and BRESU_RS09640 and BRESU_RS09690 and BRESU_RS09680 and BRESU_RS09605 and BRESU_RS09625.

rubber biosynthesis
- Isopentenyldiphosphate + Farnesyldiphosphate => PPi + H+ + trans,trans,cis-Geranylgeranyl diphosphate in the cytosol. Farnesyl diphosphate:Isopentenyl diphosphate farnesyl cistransferase (EC 2.5.1.-), encoded by BRESU_RS12425.

Lipid A-core biosynthesis (E. coli K-12)
- 3 H+ + kdo2-lipid a + ADP-L-glycero-D-manno-heptose => ADP + heptosyl-kdo2-lipidA in the cytosol. heptosyltransferase I (LPS core synthesis) (EC 2.4.-.-), no gene assigned.
- ADP-L-glycero-D-manno-heptose + heptosyl-kdo2-lipidA <=> ADP + heptosyl-heptosyl-kdo2-lipidA in the cytosol. heptosyltransferase II (LPS core synthesis) (EC 2.-.-.-), encoded by BRESU_RS15135 and BRESU_RS01735.

Butanoate metabolism
- NAD + ACTN <=> NADH + H+ + DTYL in the cytosol. Acetoin:NAD+ oxidoreductase (EC 1.1.1.-, 1.1.1.304, 1.1.1.5), encoded by BRESU_RS14440.
- ATP + CoA + Acetoacetate => PPi + AMP + H+ + Acetoacetyl-CoA in the cytosol. Acetoacetate:CoA ligase (AMP-forming) (EC 6.2.1.16), encoded by BRESU_RS11740 and BRESU_RS15760 and BRESU_RS10055 and BRESU_RS12050.

Lipids
- NADH + H+ + (2E)-Hexadecenoyl-CoA => NAD + Palmitoyl-CoA in the cytosol. acyl-CoA dehydrogenase (hexadecanoyl-CoA), encoded by BRESU_RS04140.

ATP biosynthesis
- ADP [cytosol] + Phosphate [cytosol] + 4 H+ [extracellular space] <=> H2O [cytosol] + ATP [cytosol] + 3 H+ [cytosol]. F(1)-ATPase (EC 3.6.3.14, 7.1.2.2), encoded by BRESU_RS00655 and BRESU_RS00650 and BRESU_RS00665 and BRESU_RS00660 and BRESU_RS00670.

adenosylcobalamin biosynthesis II (aerobic)
- S-Adenosyl-L-methionine + UroporphyrinogenIII <=> S-Adenosyl-homocysteine + H+ + Precorrin 1 in the cytosol. S-adenosyl-L-methionine:uroporphyrinogen-III C-methyltransferase (EC 2.1.1.107), encoded by BRESU_RS07360.
- S-Adenosyl-L-methionine + Precorrin 1 <=> S-Adenosyl-homocysteine + Precorrin 2 in the cytosol. S-adenosyl-L-methionine:precorrin-1 C-methyltransferase (EC 2.1.1.107), encoded by BRESU_RS07360.

superpathway of methylglyoxal degradation
- D-Lactate + Ubiquinone-8 => Pyruvate + Ubiquinol-8 in the cytosol. D-lactate dehydrogenase (EC 1.1.-.-, 1.1.2.4, 1.1.5.-), encoded by BRESU_RS03610.

aerobic respiration I (cytochrome c)
- Succinate + Ubiquinone-8 <=> Fumarate + Ubiquinol-8 in the cytosol. fumarate reductase complex (i.e. FRD, involved in anaerobic respiration, repressed in aerobic respiration) (EC 1.3.5.1, 1.3.99.1), encoded by BRESU_RS02185 or (BRESU_RS02195 and BRESU_RS02190) or (BRESU_RS02180 and BRESU_RS02185).

Selenocompound metabolism
- H2O + ATP + Selenide <=> Phosphate + AMP + 2 H+ + Selenophosphate in the cytosol. ATP:selenide, water phosphotransferase (EC 2.7.9.3), encoded by BRESU_RS04910.

pyruvate fermentation to hexanol (engineered)
- NADH + H+ + (2E)-Hexenoyl-CoA => NAD + Hexanoyl-CoA in the cytosol. trans-2-hexenoyl-CoA  reductase (NAD+) (EC 1.3.1.44), encoded by BRESU_RS04140.

long-chain fatty acid activation
- ATP + CoA + ocdca => PPi + AMP + H+ + strcoa in the cytosol. acyl-coenzyme A ligase (EC 6.2.1.3), encoded by BRESU_RS11740 and BRESU_RS15760 and BRESU_RS10055 and BRESU_RS12050.
- ATP + CoA + Myristic acid => PPi + AMP + H+ + Myristoyl-CoA in the cytosol. acyl-coenzyme A ligase (EC 6.2.1.3), encoded by BRESU_RS11740 and BRESU_RS15760 and BRESU_RS10055 and BRESU_RS12050.

Methionine and cysteine metabolism
- Succinate + H+ + Cystathionine <=> L-Cysteine + O-Succinyl-L-homoserine in the cytosol. O-Succinyl-L-homoserine succinate-lyase (adding cysteine) (EC 2.5.1.48), encoded by BRESU_RS05305.

L-valine degradation I
- FADH2 + Methacrylyl-CoA => FAD + H+ + Isobutyryl-CoA in the cytosol. isobutyryl-CoA dehydrogenase (EC 1.3.8.-), encoded by BRESU_RS09285.

Valine, leucine, and isoleucine metabolism
- NAD + 3-Hydroxyisobutyrate <=> NADH + H+ + 3-Oxo-2-methylpropanoate in the cytosol. 3-Hydroxy-2-methylpropanoate:NAD+ oxidoreductase (EC 1.1.1.31), encoded by BRESU_RS09305 or BRESU_RS03045.

Carbon fixation pathways in prokaryotes
- Fumarate + FADH2 => FAD + Succinate + H+ in the cytosol. Succinate:(acceptor) oxidoreductase (EC 1.3.99.1), encoded by BRESU_RS02195 or BRESU_RS02190 or (BRESU_RS02180 and BRESU_RS02185).

superpathway of cytosolic glycolysis (plants), pyruvate dehydrogenase and TCA cycle
- NAD + CoA + 2-Oxoglutarate <=> NADH + CO2 + Succinyl-CoA in the cytosol. 2-Oxoglutarate dehydrogenase complex (EC 1.2.1.M9, 1.2.4.2, 1.8.1.4), encoded by BRESU_RS02340 or BRESU_RS02765 or BRESU_RS02335.

trehalose biosynthesis I
- UDP-glucose + D-glucose-6-phosphate <=> UDP + Trehalose 6-phosphate in the cytosol. UDPglucose:D-glucose-6-phosphate 1-alpha-D-glucosyltransferase (EC 2.4.1.15), encoded by BRESU_RS03775.

Nucleotide Metabolism
- AMP + Triphosphate <=> ADP + PPi in the cytosol. adenylate kinase (Inorganic triphosphate), encoded by BRESU_RS07530.

Aminobenzoate degradation
- H2O + 4-Nitrophenyl phosphate => Phosphate + PNP in the cytosol. 4-Nitrophenyl phosphate phosphohydrolase (EC 3.1.3.1, 3.1.3.2, 3.1.3.41), encoded by BRESU_RS15180.

superpathway of histidine, purine, and pyrimidine biosynthesis
- S-Dihydroorotate + Ubiquinone-8 => Orotate + Ubiquinol-8 in the cytosol. (S)-dihydroorotate:quinone oxidoreductase (EC 1.3.3.1, 1.3.5.2), encoded by BRESU_RS04060.

Transport, Outer Membrane Porin
- K+ [extracellular space] <=> K+ [cytosol]. Potassium uptake (EC 1.A.1.-.-), encoded by BRESU_RS06555 and BRESU_RS11190 and BRESU_RS03620.

Respiration
- NADP + H+ + Reducedferredoxin <=> NADPH + Oxidizedferredoxin in the cytosol. Ferredoxin:NADP+ oxidoreductase (EC 1.18.1.2), encoded by BRESU_RS12225.

Tryptophan metabolism
- O2 + L-Tryptophan => N-Formylkynurenine in the cytosol. L-tryptophan:oxygen 2,3-oxidoreductase (decyclizing) (EC 1.13.11.11, 1.13.11.52), encoded by BRESU_RS03720.

pentose phosphate pathway (oxidative branch) I
- NADP + D-glucose-6-phosphate <=> NADPH + H+ + 6-phospho-D-glucono-1-5-lactone in the cytosol. D-glucose-6-phosphate:NADP+ 1-oxidoreductase (EC 1.1.1.363, 1.1.1.49), encoded by BRESU_RS05160.

Fatty acid activation
- ATP + CoA + octadecenoate => PPi + AMP + Octadecenoyl-CoA in the cytosol. fatty-acid--CoA ligase (octadecenoate), encoded by BRESU_RS12050 and BRESU_RS15760 and BRESU_RS10055 and BRESU_RS11740.

Transport, extracellular
- Ca2+ [extracellular space] + H+ [cytosol] => Ca2+ [cytosol] + H+ [extracellular space]. calcium transport in/out via proton antiporter (EC 2.A.19.-.-), no gene assigned.

Teichoic acid biosynthesis
- Isopentenyldiphosphate + all-trans-Hexaprenyl diphosphate => PPi + H+ + all-trans-Heptaprenyl diphosphate in the cytosol. trans-hexaprenyltranstransferase (EC 2.5.1.-, 2.5.1.30), no gene assigned.

L-lysine biosynthesis I
- Pyruvate + L-Aspartate4-semialdehyde => 2 H2O + H+ + Dihydrodipicolinate in the cytosol. L-Aspartate-4-semialdehyde hydro-lyase (adding pyruvate and cyclizing) (EC 4.2.1.52), no gene assigned.

Fatty acid synthesis
- 15 NADPH + Acetyl-CoA + 22 H+ + 8 Malonyl-CoA => 7 H2O + 15 NADP + 9 CoA + 8 CO2 + octadecenoate in the cytosol. b-ketoacyl synthetase (n-C18:1), no gene assigned.